Peptidoglycan biosynthesis - Rhodococcus sp. W8901
KEGG pathway rhwq00550
Organism: Rhodococcus sp. W8901 (Prokaryotes > Bacteria > Actinomycetota > Rhodococcus)
Projected from a reference pathway through KEGG orthologs, so not all of it need apply to this organism.
Only part of this genome's gene assignments is listed here.
Class: Metabolism > Glycan biosynthesis and metabolism

## Reactions
- UDP-N-acetyl-alpha-D-glucosamine => UDP-N-acetyl-3-(1-carboxyvinyl)-D-glucosamine. Phosphoenolpyruvate + UDP-N-acetyl-alpha-D-glucosamine <=> UDP-N-acetyl-3-(1-carboxyvinyl)-D-glucosamine + Orthophosphate (R00660, EC 2.5.1.7). Catalysed by UDP-N-acetylglucosamine 1-carboxyvinyltransferase: murA (HUN07_10210).
- UDP-N-acetylmuramoyl-L-alanine => UDP-N-acetylmuramoyl-L-alanyl-D-glutamate. ATP + UDP-N-acetylmuramoyl-L-alanine + D-Glutamate <=> ADP + Orthophosphate + UDP-N-acetylmuramoyl-L-alanyl-D-glutamate (R02783, EC 6.3.2.9). Catalysed by UDP-N-acetylmuramoylalanine--D-glutamate ligase: HUN07_16135.
- UDP-N-acetylmuramoyl-L-alanyl-D-glutamate => UDP-N-acetylmuramoyl-L-alanyl-gamma-D-glutamyl-meso-2,6-diaminopimelate. ATP + UDP-N-acetylmuramoyl-L-alanyl-D-glutamate + meso-2,6-Diaminoheptanedioate <=> ADP + Orthophosphate + UDP-N-acetylmuramoyl-L-alanyl-gamma-D-glutamyl-meso-2,6-diaminopimelate (R02788, EC 6.3.2.13). Catalysed by UDP-N-acetylmuramoyl-L-alanyl-D-glutamate--2,6-diaminopimelate ligase: HUN07_16150.
- trans,trans-Farnesyl diphosphate => di-trans,poly-cis-Undecaprenyl diphosphate. trans,trans-Farnesyl diphosphate + 8 Isopentenyl diphosphate <=> di-trans,poly-cis-Undecaprenyl diphosphate + 8 Diphosphate (R06447, EC 2.5.1.31). Catalysed by undecaprenyl diphosphate synthase: HUN07_17025.
